One subsystem of Male whole body metabolic reconstruction, Harvey. (Digital-Metabolic-Twin-Centre/gpuGEM), a genome-scale metabolic model of Homo sapiens: 47122 reactions and 439 genes (part 120 of 230).
The model file names no subsystems; reactions are grouped by the subsystem or pathway that their identifiers have in BiGG, VMH, KEGG or MetaCyc, so a group may be only a fragment of its pathway.

reaction | equation | compartment | EC | gene rule | PMID
Thyroidgland_ATPS4m | Thyroidgland_adp [mitochondrion] + Thyroidgland_pi [mitochondrion] + 4 Thyroidgland_h [compartment i] → Thyroidgland_h2o [mitochondrion] + 3 Thyroidgland_h [mitochondrion] + Thyroidgland_atp [mitochondrion] | several | - | ((ATP5F1D and ATP5F1A and ATP5F1B and ATP5F1C and ATP5F1E) or (ATP5F1A and ATP5F1D and ATP5F1E and ATP5F1B and ATP5F1C) or (ATP5F1D and ATP5F1C and ATP5F1A and ATP5F1E and ATP5F1B) or (ATP5F1A and ATP5F1D and ATP5F1B and ATP5F1C and ATP5F1E) or (ATP5F1D and ATP5F1A and ATP5F1E and ATP5F1B and ATP5F1C) or (ATP5F1D and ATP5F1A and ATP5F1B and ATP5F1C and ATP5F1E) or (ATP5F1D and ATP5F1A and ATP5F1E and ATP5F1B and ATP5F1C) or (ATP5F1D and ATP5F1A and ATP5F1C and ATP5F1B and ATP5F1E) or (ATP5F1A and ATP5F1C and ATP5F1D and ATP5F1B and ATP5F1E) or (ATP5F1D and ATP5F1A and ATP5F1B and ATP5F1C and ATP5F1E) or (ATP5F1D and ATP5F1E and ATP5F1B and ATP5F1C and ATP5F1A) or (ATP5F1D and ATP5F1B and ATP5F1C and ATP5F1A and ATP5F1E) or (ATP5F1D and ATP5F1C and ATP5F1B and ATP5F1A and ATP5F1E) or (ATP5F1C and ATP5F1D and ATP5F1E and ATP5F1B and ATP5F1A) or (ATP5F1D and ATP5F1A and ATP5F1C and ATP5F1E and ATP5F1B) or (ATP5F1D and ATP5F1A and ATP5F1E and ATP5F1B and ATP5F1C) or (ATP5F1D and ATP5F1C and ATP5F1A and ATP5F1B and ATP5F1E) or (ATP5F1D and ATP5F1B and ATP5F1C and ATP5F1A and ATP5F1E) or (ATP5F1C and ATP5F1D and ATP5F1B and ATP5F1A and ATP5F1E) or (ATP5F1D and ATP5F1E and ATP5F1B and ATP5F1C and ATP5F1A) or (ATP5F1C and ATP5F1D and ATP5F1A and ATP5F1B and ATP5F1E) or (ATP5F1D and ATP5F1C and ATP5F1E and ATP5F1B and ATP5F1A) or (ATP5F1A and ATP5F1C and ATP5F1D and ATP5F1E and ATP5F1B) or (ATP5F1C and ATP5F1D and ATP5F1A and ATP5F1E and ATP5F1B)) and ((ATP5MG and NSF and ATP5PD and ATP5MF and ATP5PF and ATP5MC1 and ATP5ME and ATP5PB) or (ATP5MC3 and NSF and ATP5PB and ATP5PD and ATP5ME and ATP5MG and ATP5MF and ATP5PF) or (NSF and ATP5PB and ATP5PD and ATP5ME and ATP5MG and ATP5MC2 and ATP5MF and ATP5PF) or (ATP5MG and NSF and ATP5PD and ATP5PF and ATP5MF and ATP5MC3 and ATP5ME and ATP5PB) or (NSF and ATP5PB and ATP5PD and ATP5MC1 and ATP5ME and ATP5MG and ATP5MF and ATP5PF) or (ATP5MC3 and NSF and ATP5MF and ATP5PB and ATP5PD and ATP5ME and ATP5MG and ATP5PF) or (ATP5MG and NSF and ATP5PD and ATP5MF and ATP5PF and ATP5PB and ATP5MC3 and ATP5ME) or (ATP5MC3 and ATP5MG and NSF and ATP5PD and ATP5PB and ATP5MF and ATP5PF and ATP5ME) or (ATP5MG and NSF and ATP5PD and ATP5PB and ATP5PF and ATP5MF and ATP5MC3 and ATP5ME) or (NSF and ATP5MF and ATP5PD and ATP5PF and ATP5MC1 and ATP5ME and ATP5PB and ATP5MG) or (ATP5MG and ATP5MC2 and NSF and ATP5PD and ATP5PF and ATP5MF and ATP5ME and ATP5PB) or (ATP5MG and NSF and ATP5PD and ATP5MF and ATP5PB and ATP5PF and ATP5MC3 and ATP5ME) or (ATP5MG and NSF and ATP5MC1 and ATP5MF and ATP5PB and ATP5PD and ATP5PF and ATP5ME) or (ATP5MG and NSF and ATP5PD and ATP5MF and ATP5MC3 and ATP5PF and ATP5ME and ATP5PB) or (NSF and ATP5PD and ATP5ME and ATP5PB and ATP5MG and ATP5MF and ATP5PF and ATP5MC3) or (NSF and ATP5MF and ATP5PB and ATP5PD and ATP5MC1 and ATP5ME and ATP5MG and ATP5PF) or (ATP5MG and NSF and ATP5MC1 and ATP5PD and ATP5MF and ATP5PF and ATP5ME and ATP5PB) or (NSF and ATP5PD and ATP5ME and ATP5PB and ATP5MG and ATP5PF and ATP5MC3 and ATP5MF) or (NSF and ATP5MF and ATP5PD and ATP5ME and ATP5PB and ATP5MG and ATP5MC3 and ATP5PF) or (ATP5MG and ATP5MC2 and NSF and ATP5PD and ATP5MF and ATP5PB and ATP5PF and ATP5ME) or (NSF and ATP5PD and ATP5PF and ATP5ME and ATP5PB and ATP5MG and ATP5MC3 and ATP5MF) or (NSF and ATP5PF and ATP5PB and ATP5PD and ATP5ME and ATP5MG and ATP5MC2 and ATP5MF) or (ATP5MG and ATP5MC2 and NSF and ATP5PD and ATP5MF and ATP5PF and ATP5ME and ATP5PB) or (ATP5MC3 and NSF and ATP5PB and ATP5PD and ATP5ME and ATP5MG and ATP5MF and ATP5PF) or (ATP5MG and NSF and ATP5PD and ATP5PB and ATP5PF and ATP5MF and ATP5MC3 and ATP5ME) or (NSF and ATP5MF and ATP5PB and ATP5PD and ATP5ME and ATP5MG and ATP5MC2 and ATP5PF) or (NSF and ATP5PD and ATP5MC1 and ATP5ME and ATP5PB and ATP5MG and ATP5MF and ATP5PF) or (ATP5MC3 and ATP5MG and NSF and ATP5PD and ATP5MF and ATP5PB and ATP5PF and ATP5ME) or (ATP5MG and NSF and ATP5MC1 and ATP5MF and ATP5PD and ATP5PF and ATP5ME and ATP5PB) or (NSF and ATP5PB and ATP5PF and ATP5PD and ATP5MC1 and ATP5ME and ATP5MG and ATP5MF) or (NSF and ATP5MF and ATP5PB and ATP5PD and ATP5ME and ATP5MC3 and ATP5MG and ATP5PF) or (ATP5MG and ATP5MC2 and NSF and ATP5PD and ATP5MF and ATP5PB and ATP5PF and ATP5ME) or (ATP5MG and NSF and ATP5MC1 and ATP5PB and ATP5PD and ATP5MF and ATP5PF and ATP5ME) or (ATP5MG and NSF and ATP5PD and ATP5MC2 and ATP5PB and ATP5PF and ATP5MF and ATP5ME) or (ATP5MG and NSF and ATP5MC1 and ATP5PD and ATP5MF and ATP5PF and ATP5ME and ATP5PB) or (NSF and ATP5PD and ATP5ME and ATP5MC3 and ATP5PB and ATP5MG and ATP5MF and ATP5PF) or (ATP5MC2 and NSF and ATP5MF and ATP5PB and ATP5PD and ATP5ME and ATP5MG and ATP5PF) or (NSF and ATP5MF and ATP5PB and ATP5PD and ATP5ME and ATP5MG and ATP5MC3 and ATP5PF) or (ATP5MC3 and ATP5MG and NSF and ATP5PD and ATP5MF and ATP5PF and ATP5PB and ATP5ME) or (NSF and ATP5PB and ATP5PD and ATP5PF and ATP5ME and ATP5MG and ATP5MC3 and ATP5MF) or (ATP5MG and NSF and ATP5PD and ATP5PF and ATP5PB and ATP5MF and ATP5MC3 and ATP5ME) or (NSF and ATP5PB and ATP5PF and ATP5PD and ATP5ME and ATP5MC3 and ATP5MG and ATP5MF) or (NSF and ATP5PB and ATP5PD and ATP5ME and ATP5MC3 and ATP5MG and ATP5MF and ATP5PF) or (NSF and ATP5PF and ATP5PD and ATP5MC1 and ATP5ME and ATP5PB and ATP5MG and ATP5MF) or (ATP5MG and NSF and ATP5MC1 and ATP5PD and ATP5PB and ATP5PF and ATP5MF and ATP5ME) or (ATP5MG and NSF and ATP5PD and ATP5PB and ATP5PF and ATP5MF and ATP5MC1 and ATP5ME) or (ATP5MC3 and NSF and ATP5PB and ATP5PD and ATP5ME and ATP5MG and ATP5MF and ATP5PF) or (ATP5MG and NSF and ATP5PD and ATP5MF and ATP5PF and ATP5MC1 and ATP5ME and ATP5PB) or (ATP5MG and NSF and ATP5MC1 and ATP5PD and ATP5MF and ATP5PF and ATP5PB and ATP5ME) or (ATP5MG and NSF and ATP5PD and ATP5MF and ATP5PF and ATP5ME and ATP5MC3 and ATP5PB) or (ATP5MG and ATP5MC2 and NSF and ATP5PD and ATP5PB and ATP5PF and ATP5MF and ATP5ME) or (ATP5MG and ATP5MC2 and NSF and ATP5PD and ATP5PF and ATP5MF and ATP5PB and ATP5ME) or (ATP5MG and NSF and ATP5MC1 and ATP5PF and ATP5PB and ATP5PD and ATP5MF and ATP5ME) or (ATP5MG and NSF and ATP5MC1 and ATP5PD and ATP5PB and ATP5PF and ATP5MF and ATP5ME) or (ATP5MG and NSF and ATP5PD and ATP5MF and ATP5MC2 and ATP5PB and ATP5PF and ATP5ME) or (NSF and ATP5PB and ATP5PD and ATP5ME and ATP5MG and ATP5MF and ATP5PF and ATP5MC3) or (ATP5MG and NSF and ATP5MC1 and ATP5MF and ATP5PB and ATP5PD and ATP5PF and ATP5ME) or (ATP5MG and NSF and ATP5PD and ATP5PB and ATP5PF and ATP5MF and ATP5ME and ATP5MC3) or (ATP5MG and NSF and ATP5PD and ATP5MF and ATP5PF and ATP5PB and ATP5MC1 and ATP5ME) or (NSF and ATP5PB and ATP5PD and ATP5PF and ATP5ME and ATP5MG and ATP5MC2 and ATP5MF) or (ATP5MC3 and NSF and ATP5PB and ATP5PD and ATP5ME and ATP5MG and ATP5PF and ATP5MF) or (NSF and ATP5PD and ATP5ME and ATP5PB and ATP5MG and ATP5MC2 and ATP5MF and ATP5PF) or (ATP5MG and ATP5MC2 and NSF and ATP5PD and ATP5MF and ATP5PB and ATP5PF and ATP5ME) or (ATP5MC2 and NSF and ATP5MF and ATP5PD and ATP5ME and ATP5PB and ATP5MG and ATP5PF) or (ATP5MG and NSF and ATP5PD and ATP5MF and ATP5MC2 and ATP5PB and ATP5PF and ATP5ME) or (ATP5MG and NSF and ATP5PD and ATP5PB and ATP5MF and ATP5PF and ATP5MC1 and ATP5ME) or (ATP5MC3 and ATP5MG and NSF and ATP5PD and ATP5PB and ATP5MF and ATP5PF and ATP5ME) or (NSF and ATP5PF and ATP5PB and ATP5PD and ATP5ME and ATP5MG and ATP5MF and ATP5MC3) or (ATP5MC3 and NSF and ATP5PD and ATP5ME and ATP5PB and ATP5MG and ATP5MF and ATP5PF) or (ATP5MC2 and NSF and ATP5PB and ATP5PD and ATP5ME and ATP5MG and ATP5PF and ATP5MF) or (ATP5MG and NSF and ATP5PD and ATP5MF and ATP5PB and ATP5PF and ATP5MC1 and ATP5ME) or (NSF and ATP5PD and ATP5MC1 and ATP5ME and ATP5PB and ATP5MG and ATP5PF and ATP5MF) or (ATP5MC3 and NSF and ATP5MF and ATP5PB and ATP5PD and ATP5ME and ATP5MG and ATP5PF) or (ATP5MC2 and NSF and ATP5PB and ATP5PD and ATP5ME and ATP5MG and ATP5MF and ATP5PF) or (NSF and ATP5PB and ATP5PD and ATP5ME and ATP5MG and ATP5MF and ATP5PF and ATP5MC3) or (ATP5MG and NSF and ATP5PD and ATP5MF and ATP5PB and ATP5PF and ATP5ME and ATP5MC3) or (ATP5MC3 and NSF and ATP5PF and ATP5PD and ATP5ME and ATP5PB and ATP5MG and ATP5MF) or (ATP5MG and NSF and ATP5PD and ATP5PB and ATP5MF and ATP5PF and ATP5MC1 and ATP5ME) or (ATP5MG and NSF and ATP5PD and ATP5PF and ATP5MF and ATP5MC2 and ATP5PB and ATP5ME) or (ATP5MG and NSF and ATP5MC1 and ATP5PD and ATP5MF and ATP5PF and ATP5ME and ATP5PB) or (NSF and ATP5PB and ATP5PD and ATP5ME and ATP5MG and ATP5MC2 and ATP5MF and ATP5PF) or (NSF and ATP5MF and ATP5PF and ATP5PB and ATP5PD and ATP5MC1 and ATP5ME and ATP5MG) or (NSF and ATP5PF and ATP5PD and ATP5ME and ATP5PB and ATP5MG and ATP5MF and ATP5MC3) or (ATP5MC3 and NSF and ATP5MF and ATP5PB and ATP5PD and ATP5ME and ATP5MG and ATP5PF) or (ATP5MG and ATP5MC2 and NSF and ATP5PD and ATP5PF and ATP5MF and ATP5ME and ATP5PB) or (NSF and ATP5MF and ATP5PD and ATP5ME and ATP5PB and ATP5MG and ATP5PF and ATP5MC3) or (ATP5MG and NSF and ATP5PD and ATP5MF and ATP5PB and ATP5PF and ATP5MC3 and ATP5ME) or (ATP5MG and NSF and ATP5PD and ATP5MF and ATP5PB and ATP5PF and ATP5MC1 and ATP5ME) or (ATP5MG and ATP5MC2 and NSF and ATP5PD and ATP5PB and ATP5MF and ATP5PF and ATP5ME) or (ATP5MC3 and ATP5MG and NSF and ATP5PD and ATP5MF and ATP5PB and ATP5PF and ATP5ME) or (ATP5MG and NSF and ATP5PD and ATP5PF and ATP5MF and ATP5ME and ATP5MC3 and ATP5PB) or (ATP5MC2 and NSF and ATP5PD and ATP5PF and ATP5ME and ATP5PB and ATP5MG and ATP5MF) or (ATP5MC2 and NSF and ATP5MF and ATP5PB and ATP5PF and ATP5PD and ATP5ME and ATP5MG) or (ATP5MC3 and NSF and ATP5PD and ATP5ME and ATP5PB and ATP5MG and ATP5PF and ATP5MF) or (NSF and ATP5PF and ATP5PB and ATP5PD and ATP5ME and ATP5MC3 and ATP5MG and ATP5MF) or (NSF and ATP5PF and ATP5PD and ATP5ME and ATP5MC3 and ATP5PB and ATP5MG and ATP5MF) or (ATP5MG and NSF and ATP5PD and ATP5MF and ATP5MC3 and ATP5PF and ATP5ME and ATP5PB) or (ATP5MG and NSF and ATP5MC1 and ATP5PF and ATP5PD and ATP5MF and ATP5ME and ATP5PB) or (ATP5MG and NSF and ATP5PD and ATP5PB and ATP5MF and ATP5MC1 and ATP5PF and ATP5ME) or (ATP5MG and NSF and ATP5PD and ATP5PF and ATP5MF and ATP5ME and ATP5MC3 and ATP5PB) or (ATP5MC3 and ATP5MG and NSF and ATP5PD and ATP5MF and ATP5PB and ATP5PF and ATP5ME) or (ATP5MG and NSF and ATP5MC1 and ATP5PB and ATP5PD and ATP5MF and ATP5PF and ATP5ME) or (ATP5MG and NSF and ATP5PD and ATP5MF and ATP5PB and ATP5MC1 and ATP5PF and ATP5ME) or (NSF and ATP5MF and ATP5PD and ATP5ME and ATP5PB and ATP5MG and ATP5PF and ATP5MC3) or (NSF and ATP5PB and ATP5PD and ATP5ME and ATP5MG and ATP5MC3 and ATP5MF and ATP5PF) or (ATP5MG and ATP5MC2 and NSF and ATP5PD and ATP5MF and ATP5PF and ATP5ME and ATP5PB) or (ATP5MG and NSF and ATP5PD and ATP5PB and ATP5PF and ATP5MF and ATP5ME and ATP5MC3) or (ATP5MC3 and NSF and ATP5MF and ATP5PF and ATP5PD and ATP5ME and ATP5PB and ATP5MG) or (NSF and ATP5PB and ATP5PF and ATP5PD and ATP5ME and ATP5MG and ATP5MC3 and ATP5MF) or (ATP5MG and NSF and ATP5PD and ATP5MF and ATP5PF and ATP5MC3 and ATP5ME and ATP5PB) or (ATP5MC3 and ATP5MG and NSF and ATP5PD and ATP5PB and ATP5MF and ATP5PF and ATP5ME) or (ATP5MG and NSF and ATP5MC1 and ATP5PD and ATP5PF and ATP5MF and ATP5ME and ATP5PB) or (NSF and ATP5MF and ATP5PB and ATP5PD and ATP5ME and ATP5MG and ATP5MC3 and ATP5PF) or (ATP5MG and NSF and ATP5PD and ATP5PB and ATP5MF and ATP5MC3 and ATP5PF and ATP5ME) or (ATP5MG and NSF and ATP5PD and ATP5MF and ATP5PF and ATP5MC3 and ATP5ME and ATP5PB) or (ATP5MG and NSF and ATP5MC1 and ATP5PF and ATP5MF and ATP5PD and ATP5ME and ATP5PB) or (ATP5MC2 and NSF and ATP5PB and ATP5PD and ATP5ME and ATP5MG and ATP5MF and ATP5PF) or (ATP5MG and ATP5MC2 and NSF and ATP5PD and ATP5MF and ATP5PB and ATP5PF and ATP5ME) or (NSF and ATP5PB and ATP5PD and ATP5ME and ATP5MG and ATP5MC2 and ATP5MF and ATP5PF) or (NSF and ATP5PB and ATP5PD and ATP5ME and ATP5MC3 and ATP5MG and ATP5PF and ATP5MF) or (ATP5MG and NSF and ATP5PD and ATP5MF and ATP5PF and ATP5MC1 and ATP5ME and ATP5PB) or (ATP5MG and NSF and ATP5PD and ATP5MF and ATP5PF and ATP5ME and ATP5MC3 and ATP5PB) or (ATP5MG and NSF and ATP5PD and ATP5MF and ATP5MC2 and ATP5PB and ATP5PF and ATP5ME) or (NSF and ATP5PB and ATP5PD and ATP5ME and ATP5MC3 and ATP5MG and ATP5MF and ATP5PF) or (ATP5MG and NSF and ATP5PD and ATP5PB and ATP5PF and ATP5MF and ATP5ME and ATP5MC3) or (ATP5MG and NSF and ATP5MC1 and ATP5PD and ATP5MF and ATP5PB and ATP5PF and ATP5ME) or (ATP5MG and NSF and ATP5PD and ATP5MF and ATP5PF and ATP5ME and ATP5MC3 and ATP5PB) or (ATP5MG and NSF and ATP5PD and ATP5MF and ATP5PB and ATP5MC2 and ATP5PF and ATP5ME) or (NSF and ATP5PD and ATP5MC1 and ATP5ME and ATP5PB and ATP5MG and ATP5MF and ATP5PF) or (ATP5MG and ATP5MC2 and NSF and ATP5PD and ATP5PB and ATP5MF and ATP5PF and ATP5ME) or (ATP5MC3 and NSF and ATP5PB and ATP5PD and ATP5PF and ATP5ME and ATP5MG and ATP5MF) or (NSF and ATP5MF and ATP5PB and ATP5PD and ATP5ME and ATP5MC3 and ATP5MG and ATP5PF) or (NSF and ATP5PD and ATP5MC1 and ATP5ME and ATP5PB and ATP5MG and ATP5MF and ATP5PF) or (NSF and ATP5MF and ATP5PB and ATP5PD and ATP5MC1 and ATP5ME and ATP5MG and ATP5PF) or (ATP5MG and NSF and ATP5MC1 and ATP5PD and ATP5MF and ATP5PB and ATP5PF and ATP5ME) or (ATP5MG and NSF and ATP5MC1 and ATP5PD and ATP5PB and ATP5PF and ATP5MF and ATP5ME) or (ATP5MC3 and NSF and ATP5MF and ATP5PF and ATP5PB and ATP5PD and ATP5ME and ATP5MG) or (ATP5MG and NSF and ATP5PD and ATP5MF and ATP5PF and ATP5ME and ATP5MC3 and ATP5PB) or (ATP5MG and NSF and ATP5MC1 and ATP5PD and ATP5PB and ATP5MF and ATP5PF and ATP5ME) or (ATP5MG and NSF and ATP5PD and ATP5PB and ATP5MF and ATP5PF and ATP5MC1 and ATP5ME) or (ATP5MC3 and ATP5MG and NSF and ATP5PD and ATP5MF and ATP5PB and ATP5PF and ATP5ME) or (ATP5MG and NSF and ATP5PD and ATP5PB and ATP5MF and ATP5PF and ATP5ME and ATP5MC3) or (NSF and ATP5PB and ATP5PF and ATP5PD and ATP5ME and ATP5MG and ATP5MC2 and ATP5MF) or (ATP5MC3 and NSF and ATP5PB and ATP5PD and ATP5PF and ATP5ME and ATP5MG and ATP5MF) or (ATP5MC2 and NSF and ATP5MF and ATP5PF and ATP5PB and ATP5PD and ATP5ME and ATP5MG) or (ATP5MG and ATP5MC2 and NSF and ATP5PD and ATP5PF and ATP5MF and ATP5ME and ATP5PB) or (NSF and ATP5MF and ATP5PB and ATP5PD and ATP5ME and ATP5MC3 and ATP5MG and ATP5PF) or (ATP5MG and NSF and ATP5PD and ATP5PB and ATP5MF and ATP5PF and ATP5MC1 and ATP5ME) or (ATP5MC2 and NSF and ATP5PB and ATP5PD and ATP5ME and ATP5MG and ATP5PF and ATP5MF) or (ATP5MG and NSF and ATP5PD and ATP5MF and ATP5PB and ATP5PF and ATP5MC1 and ATP5ME) or (ATP5MG and NSF and ATP5MC1 and ATP5PD and ATP5MF and ATP5PB and ATP5PF and ATP5ME) or (ATP5MG and NSF and ATP5PD and ATP5MF and ATP5MC2 and ATP5PF and ATP5ME and ATP5PB) or (ATP5MC3 and NSF and ATP5PB and ATP5PD and ATP5ME and ATP5MG and ATP5PF and ATP5MF) or (ATP5MG and NSF and ATP5PD and ATP5MF and ATP5MC2 and ATP5PF and ATP5ME and ATP5PB) or (NSF and ATP5PB and ATP5PD and ATP5MC1 and ATP5ME and ATP5MG and ATP5MF and ATP5PF) or (ATP5MG and NSF and ATP5PD and ATP5MF and ATP5PB and ATP5PF and ATP5ME and ATP5MC3) or (ATP5MG and NSF and ATP5PD and ATP5MF and ATP5MC2 and ATP5PB and ATP5PF and ATP5ME) or (NSF and ATP5PD and ATP5PF and ATP5ME and ATP5PB and ATP5MG and ATP5MC2 and ATP5MF) or (ATP5MG and ATP5MC2 and NSF and ATP5PD and ATP5PB and ATP5PF and ATP5MF and ATP5ME) or (ATP5MG and NSF and ATP5PD and ATP5PB and ATP5PF and ATP5MF and ATP5ME and ATP5MC3) or (ATP5MG and NSF and ATP5PD and ATP5MF and ATP5MC3 and ATP5PF and ATP5ME and ATP5PB) or (ATP5MG and ATP5MC2 and NSF and ATP5PD and ATP5PF and ATP5PB and ATP5MF and ATP5ME) or (NSF and ATP5PB and ATP5PD and ATP5ME and ATP5MG and ATP5PF and ATP5MC3 and ATP5MF) or (ATP5MG and NSF and ATP5PD and ATP5PF and ATP5MF and ATP5PB and ATP5ME and ATP5MC3) or (NSF and ATP5PD and ATP5ME and ATP5PB and ATP5MG and ATP5MC3 and ATP5MF and ATP5PF) or (NSF and ATP5PD and ATP5MC1 and ATP5ME and ATP5PB and ATP5MG and ATP5PF and ATP5MF) or (ATP5MG and NSF and ATP5PD and ATP5PB and ATP5PF and ATP5MF and ATP5ME and ATP5MC3) or (ATP5MG and NSF and ATP5PD and ATP5PB and ATP5MC2 and ATP5PF and ATP5MF and ATP5ME) or (ATP5MC3 and NSF and ATP5PD and ATP5ME and ATP5PB and ATP5MG and ATP5MF and ATP5PF) or (ATP5MG and NSF and ATP5MC1 and ATP5PB and ATP5PD and ATP5PF and ATP5MF and ATP5ME) or (ATP5MC2 and NSF and ATP5PF and ATP5PB and ATP5PD and ATP5ME and ATP5MG and ATP5MF) or (ATP5MG and NSF and ATP5PD and ATP5PF and ATP5MF and ATP5MC3 and ATP5ME and ATP5PB) or (NSF and ATP5PB and ATP5PD and ATP5MC1 and ATP5ME and ATP5MG and ATP5PF and ATP5MF) or (ATP5MC3 and NSF and ATP5MF and ATP5PB and ATP5PF and ATP5PD and ATP5ME and ATP5MG) or (ATP5MG and NSF and ATP5PD and ATP5PB and ATP5PF and ATP5MF and ATP5MC3 and ATP5ME) or (ATP5MG and NSF and ATP5MC1 and ATP5PD and ATP5MF and ATP5PF and ATP5ME and ATP5PB) or (NSF and ATP5MF and ATP5PB and ATP5PD and ATP5ME and ATP5MG and ATP5MC2 and ATP5PF) or (ATP5MG and NSF and ATP5PD and ATP5PB and ATP5MF and ATP5MC2 and ATP5PF and ATP5ME) or (ATP5MG and NSF and ATP5PD and ATP5MF and ATP5PB and ATP5PF and ATP5MC1 and ATP5ME) or (ATP5MG and ATP5MC2 and NSF and ATP5PD and ATP5MF and ATP5PF and ATP5ME and ATP5PB) or (ATP5MG and NSF and ATP5MC1 and ATP5MF and ATP5PD and ATP5PF and ATP5ME and ATP5PB) or (NSF and ATP5PF and ATP5PD and ATP5ME and ATP5PB and ATP5MG and ATP5MC2 and ATP5MF)or (ATP5MG and NSF and ATP5PD and ATP5MF and ATP5MC2 and ATP5PB and ATP5PF and ATP5ME) or (ATP5MC3 and ATP5MG and NSF and ATP5PD and ATP5PB and ATP5PF and ATP5MF and ATP5ME) or (ATP5MG and NSF and ATP5MC1 and ATP5PB and ATP5PF and ATP5PD and ATP5MF and ATP5ME) or (ATP5MG and NSF and ATP5PD and ATP5MF and ATP5MC1 and ATP5PF and ATP5ME and ATP5PB) or (ATP5MC3 and ATP5MG and NSF and ATP5PD and ATP5MF and ATP5PF and ATP5ME and ATP5PB) or (NSF and ATP5PB and ATP5PD and ATP5ME and ATP5MG and ATP5MC2 and ATP5MF and ATP5PF) or (ATP5MC3 and ATP5MG and NSF and ATP5PD and ATP5PF and ATP5MF and ATP5ME and ATP5PB) or (ATP5MG and NSF and ATP5PD and ATP5MF and ATP5MC3 and ATP5PF and ATP5ME and ATP5PB) or (ATP5MG and NSF and ATP5PD and ATP5PB and ATP5MF and ATP5MC3 and ATP5PF and ATP5ME) or (ATP5MG and NSF and ATP5PD and ATP5PF and ATP5MF and ATP5ME and ATP5MC3 and ATP5PB) or (ATP5MG and NSF and ATP5PD and ATP5MF and ATP5PB and ATP5PF and ATP5ME and ATP5MC3) or (NSF and ATP5PB and ATP5PD and ATP5ME and ATP5MG and ATP5MF and ATP5PF and ATP5MC3) or (NSF and ATP5MF and ATP5PB and ATP5PD and ATP5PF and ATP5ME and ATP5MG and ATP5MC2) or (ATP5MG and NSF and ATP5MC1 and ATP5PD and ATP5MF and ATP5PF and ATP5ME and ATP5PB) or (NSF and ATP5PB and ATP5PD and ATP5PF and ATP5MC1 and ATP5ME and ATP5MG and ATP5MF) or (ATP5MG and NSF and ATP5MC1 and ATP5PD and ATP5PB and ATP5MF and ATP5PF and ATP5ME) or (ATP5MG and NSF and ATP5PD and ATP5MF and ATP5PF and ATP5MC2 and ATP5ME and ATP5PB) or (ATP5MG and NSF and ATP5MC1 and ATP5PD and ATP5PB and ATP5MF and ATP5PF and ATP5ME) or (NSF and ATP5PB and ATP5PD and ATP5PF and ATP5ME and ATP5MC3 and ATP5MG and ATP5MF) or (NSF and ATP5PD and ATP5ME and ATP5MC3 and ATP5PB and ATP5MG and ATP5MF and ATP5PF) or (ATP5MG and NSF and ATP5MC1 and ATP5PD and ATP5MF and ATP5PF and ATP5ME and ATP5PB) or (NSF and ATP5PB and ATP5PF and ATP5PD and ATP5ME and ATP5MG and ATP5MF and ATP5MC3) or (ATP5MG and NSF and ATP5PD and ATP5MC2 and ATP5PB and ATP5MF and ATP5PF and ATP5ME) or (NSF and ATP5PD and ATP5ME and ATP5MC3 and ATP5PB and ATP5MG and ATP5PF and ATP5MF) or (ATP5MG and NSF and ATP5PD and ATP5MF and ATP5PB and ATP5MC3 and ATP5PF and ATP5ME) or (ATP5MC3 and ATP5MG and NSF and ATP5PD and ATP5MF and ATP5PB and ATP5PF and ATP5ME) or (ATP5MG and NSF and ATP5PD and ATP5PB and ATP5MF and ATP5MC3 and ATP5PF and ATP5ME) or (ATP5MC2 and NSF and ATP5MF and ATP5PD and ATP5PF and ATP5ME and ATP5PB and ATP5MG) or (ATP5MG and NSF and ATP5PD and ATP5MF and ATP5PB and ATP5MC3 and ATP5PF and ATP5ME) or (NSF and ATP5PB and ATP5PD and ATP5ME and ATP5MC3 and ATP5MG and ATP5MF and ATP5PF) or (ATP5MC3 and ATP5MG and NSF and ATP5PD and ATP5MF and ATP5PB and ATP5PF and ATP5ME) or (ATP5MG and NSF and ATP5PD and ATP5MF and ATP5PF and ATP5MC1 and ATP5ME and ATP5PB) or (ATP5MG and NSF and ATP5PD and ATP5MF and ATP5PB and ATP5PF and ATP5MC1 and ATP5ME)or (NSF and ATP5PB and ATP5PD and ATP5MC1 and ATP5ME and ATP5MG and ATP5PF and ATP5MF) or (ATP5MG and NSF and ATP5PD and ATP5MF and ATP5PB and ATP5PF and ATP5MC1 and ATP5ME) or (ATP5MG and ATP5MC2 and NSF and ATP5PD and ATP5MF and ATP5PF and ATP5ME and ATP5PB) or (ATP5MG and NSF and ATP5PD and ATP5MF and ATP5MC3 and ATP5PF and ATP5ME and ATP5PB) or (ATP5MG and NSF and ATP5PD and ATP5MF and ATP5PB and ATP5MC2 and ATP5PF and ATP5ME) or (ATP5MG and NSF and ATP5PD and ATP5MF and ATP5MC2 and ATP5PF and ATP5ME and ATP5PB) or (ATP5MG and NSF and ATP5PD and ATP5PB and ATP5PF and ATP5MF and ATP5MC3 and ATP5ME) or (ATP5MG and ATP5MC2 and NSF and ATP5PD and ATP5PB and ATP5PF and ATP5MF and ATP5ME) or (ATP5MC3 and ATP5MG and NSF and ATP5PD and ATP5MF and ATP5PB and ATP5PF and ATP5ME) or (ATP5MC3 and NSF and ATP5PF and ATP5PB and ATP5PD and ATP5ME and ATP5MG and ATP5MF) or (NSF and ATP5PD and ATP5ME and ATP5MC3 and ATP5PB and ATP5MG and ATP5MF and ATP5PF) or (ATP5MC2 and NSF and ATP5PB and ATP5PF and ATP5PD and ATP5ME and ATP5MG and ATP5MF)or (ATP5MG and NSF and ATP5MC1 and ATP5MF and ATP5PD and ATP5PF and ATP5ME and ATP5PB) or (ATP5MC3 and NSF and ATP5MF and ATP5PB and ATP5PD and ATP5ME and ATP5MG and ATP5PF) or (NSF and ATP5MF and ATP5PB and ATP5PD and ATP5ME and ATP5MG and ATP5MC2 and ATP5PF) or (ATP5MG and NSF and ATP5MC1 and ATP5MF and ATP5PB and ATP5PD and ATP5PF and ATP5ME) or (ATP5MG and NSF and ATP5MC1 and ATP5MF and ATP5PB and ATP5PD and ATP5PF and ATP5ME) or (ATP5MG and NSF and ATP5MC1 and ATP5PD and ATP5MF and ATP5PB and ATP5PF and ATP5ME) or (ATP5MC3 and NSF and ATP5MF and ATP5PD and ATP5ME and ATP5PB and ATP5MG and ATP5PF) or (ATP5MC2 and NSF and ATP5PB and ATP5PF and ATP5PD and ATP5ME and ATP5MG and ATP5MF) or (ATP5MC3 and NSF and ATP5PB and ATP5PD and ATP5ME and ATP5MG and ATP5MF and ATP5PF) or (NSF and ATP5PD and ATP5MC1 and ATP5ME and ATP5PB and ATP5MG and ATP5MF and ATP5PF) or (ATP5MG and NSF and ATP5MC1 and ATP5PB and ATP5PD and ATP5MF and ATP5PF and ATP5ME) or (NSF and ATP5PB and ATP5PD and ATP5ME and ATP5MG and ATP5MC2 and ATP5PF and ATP5MF) or (NSF and ATP5PD and ATP5ME and ATP5MC3 and ATP5PB and ATP5MG and ATP5PF and ATP5MF) or (ATP5MC2 and NSF and ATP5PB and ATP5PD and ATP5ME and ATP5MG and ATP5MF and ATP5PF) or (NSF and ATP5MF and ATP5PF and ATP5PB and ATP5PD and ATP5ME and ATP5MG and ATP5MC2) or (NSF and ATP5PB and ATP5PD and ATP5MC1 and ATP5ME and ATP5MG and ATP5MF and ATP5PF) or (NSF and ATP5PB and ATP5PD and ATP5ME and ATP5MG and ATP5MF and ATP5PF and ATP5MC3) or (NSF and ATP5PF and ATP5PD and ATP5MC1 and ATP5ME and ATP5PB and ATP5MG and ATP5MF) or (ATP5MG and NSF and ATP5MC1 and ATP5PD and ATP5PF and ATP5MF and ATP5ME and ATP5PB) or (ATP5MG and NSF and ATP5PD and ATP5MF and ATP5PB and ATP5MC3 and ATP5PF and ATP5ME) or (ATP5MG and NSF and ATP5MC1 and ATP5PD and ATP5PF and ATP5PB and ATP5MF and ATP5ME) or (ATP5MG and NSF and ATP5PD and ATP5MF and ATP5PB and ATP5MC2 and ATP5PF and ATP5ME) or (ATP5MC2 and NSF and ATP5PB and ATP5PD and ATP5PF and ATP5ME and ATP5MG and ATP5MF) or (ATP5MG and NSF and ATP5MC1 and ATP5MF and ATP5PD and ATP5PF and ATP5ME and ATP5PB) or (ATP5MC3 and ATP5MG and NSF and ATP5PD and ATP5PB and ATP5PF and ATP5MF and ATP5ME) or (ATP5MG and NSF and ATP5PD and ATP5PB and ATP5PF and ATP5MF and ATP5MC1 and ATP5ME) or (ATP5MC3 and ATP5MG and NSF and ATP5PD and ATP5PB and ATP5MF and ATP5PF and ATP5ME) or (ATP5MC2 and NSF and ATP5PD and ATP5ME and ATP5PB and ATP5MG and ATP5MF and ATP5PF) or (ATP5MG and NSF and ATP5PD and ATP5PF and ATP5MF and ATP5MC1 and ATP5ME and ATP5PB) or (NSF and ATP5PD and ATP5ME and ATP5PB and ATP5MG and ATP5MF and ATP5PF and ATP5MC3) or (ATP5MG and NSF and ATP5PD and ATP5MF and ATP5PF and ATP5ME and ATP5MC3 and ATP5PB) or (ATP5MG and ATP5MC2 and NSF and ATP5PD and ATP5MF and ATP5PB and ATP5PF and ATP5ME) or (ATP5MC3 and ATP5MG and NSF and ATP5PD and ATP5MF and ATP5PF and ATP5ME and ATP5PB) or (NSF and ATP5PB and ATP5PD and ATP5PF and ATP5MC1 and ATP5ME and ATP5MG and ATP5MF) or (ATP5MG and NSF and ATP5PD and ATP5PB and ATP5MF and ATP5PF and ATP5MC3 and ATP5ME) or (ATP5MG and NSF and ATP5MC1 and ATP5PD and ATP5PB and ATP5MF and ATP5PF and ATP5ME) or (ATP5MG and ATP5MC2 and NSF and ATP5PD and ATP5MF and ATP5PB and ATP5PF and ATP5ME) or (ATP5MG and NSF and ATP5PD and ATP5MF and ATP5PB and ATP5MC2 and ATP5PF and ATP5ME) or (NSF and ATP5MF and ATP5PB and ATP5PF and ATP5PD and ATP5MC1 and ATP5ME and ATP5MG) or (ATP5MG and NSF and ATP5MC1 and ATP5PB and ATP5PD and ATP5PF and ATP5MF and ATP5ME) or (ATP5MG and NSF and ATP5PD and ATP5PB and ATP5MF and ATP5PF and ATP5ME and ATP5MC3) or (ATP5MC3 and ATP5MG and NSF and ATP5PD and ATP5PB and ATP5MF and ATP5PF and ATP5ME) or (ATP5MG and NSF and ATP5PD and ATP5MC2 and ATP5PF and ATP5MF and ATP5ME and ATP5PB) or (ATP5MG and NSF and ATP5MC1 and ATP5MF and ATP5PB and ATP5PD and ATP5PF and ATP5ME) or (ATP5MG and NSF and ATP5MC1 and ATP5MF and ATP5PB and ATP5PD and ATP5PF and ATP5ME) or (ATP5MG and NSF and ATP5PD and ATP5MF and ATP5MC2 and ATP5PF and ATP5ME and ATP5PB) or (ATP5MG and NSF and ATP5PD and ATP5MF and ATP5PB and ATP5PF and ATP5ME and ATP5MC3) or (ATP5MC3 and ATP5MG and NSF and ATP5PD and ATP5MF and ATP5PF and ATP5ME and ATP5PB) or (ATP5MC2 and NSF and ATP5PB and ATP5PD and ATP5ME and ATP5MG and ATP5PF and ATP5MF) or (NSF and ATP5MF and ATP5PB and ATP5PD and ATP5PF and ATP5MC1 and ATP5ME and ATP5MG) or (NSF and ATP5MF and ATP5PD and ATP5PF and ATP5ME and ATP5PB and ATP5MG and ATP5MC3) or (ATP5MG and NSF and ATP5PD and ATP5MF and ATP5PB and ATP5PF and ATP5ME and ATP5MC3) or (ATP5MG and NSF and ATP5PD and ATP5PB and ATP5MF and ATP5MC2 and ATP5PF and ATP5ME) or (ATP5MG and NSF and ATP5PD and ATP5MF and ATP5PF and ATP5MC1 and ATP5ME and ATP5PB) or (ATP5MG and NSF and ATP5PD and ATP5MF and ATP5PB and ATP5MC3 and ATP5PF and ATP5ME) or (ATP5MC3 and ATP5MG and NSF and ATP5PD and ATP5PF and ATP5MF and ATP5ME and ATP5PB) or (ATP5MC3 and ATP5MG and NSF and ATP5PD and ATP5MF and ATP5PB and ATP5PF and ATP5ME) or (ATP5MG and ATP5MC2 and NSF and ATP5PD and ATP5MF and ATP5PF and ATP5ME and ATP5PB) or (ATP5MC3 and NSF and ATP5PB and ATP5PD and ATP5PF and ATP5ME and ATP5MG and ATP5MF) or (ATP5MC3 and NSF and ATP5PB and ATP5PD and ATP5ME and ATP5MG and ATP5MF and ATP5PF) or (NSF and ATP5MF and ATP5PB and ATP5PD and ATP5ME and ATP5MG and ATP5MC2 and ATP5PF) or (NSF and ATP5PB and ATP5PD and ATP5PF and ATP5ME and ATP5MC3 and ATP5MG and ATP5MF) or (ATP5MG and NSF and ATP5PD and ATP5MF and ATP5PB and ATP5PF and ATP5ME and ATP5MC3) or (ATP5MG and ATP5MC2 and NSF and ATP5PD and ATP5MF and ATP5PF and ATP5ME and ATP5PB) or (ATP5MG and NSF and ATP5PD and ATP5PB and ATP5MF and ATP5PF and ATP5ME and ATP5MC3) or (NSF and ATP5MF and ATP5PB and ATP5PD and ATP5PF and ATP5MC1 and ATP5ME and ATP5MG) or (ATP5MC2 and NSF and ATP5PB and ATP5PD and ATP5PF and ATP5ME and ATP5MG and ATP5MF) or (ATP5MG and NSF and ATP5PD and ATP5MC2 and ATP5PF and ATP5MF and ATP5ME and ATP5PB) or (ATP5MG and NSF and ATP5MC1 and ATP5PD and ATP5PB and ATP5MF and ATP5PF and ATP5ME) or (ATP5MG and ATP5MC2 and NSF and ATP5PD and ATP5PB and ATP5MF and ATP5PF and ATP5ME) or (NSF and ATP5MF and ATP5PB and ATP5PD and ATP5ME and ATP5MG and ATP5MC2 and ATP5PF) or (ATP5MC3 and NSF and ATP5PF and ATP5PD and ATP5ME and ATP5PB and ATP5MG and ATP5MF) or (ATP5MG and NSF and ATP5MC1 and ATP5PB and ATP5PD and ATP5PF and ATP5MF and ATP5ME) or (ATP5MG and NSF and ATP5MC1 and ATP5PD and ATP5MF and ATP5PB and ATP5PF and ATP5ME) or (ATP5MG and NSF and ATP5MC1 and ATP5PB and ATP5MF and ATP5PD and ATP5PF and ATP5ME) or (ATP5MG and NSF and ATP5PD and ATP5PB and ATP5PF and ATP5MF and ATP5MC1 and ATP5ME) or (ATP5MG and NSF and ATP5PD and ATP5MF and ATP5PB and ATP5PF and ATP5ME and ATP5MC3) or (ATP5MC2 and NSF and ATP5MF and ATP5PB and ATP5PD and ATP5PF and ATP5ME and ATP5MG) or (NSF and ATP5PF and ATP5PD and ATP5ME and ATP5PB and ATP5MG and ATP5MC2 and ATP5MF) or (ATP5MG and NSF and ATP5MC1 and ATP5MF and ATP5PD and ATP5PF and ATP5ME and ATP5PB) or (ATP5MG and NSF and ATP5PD and ATP5PB and ATP5MC2 and ATP5MF and ATP5PF and ATP5ME) or (ATP5MC3 and ATP5MG and NSF and ATP5PD and ATP5MF and ATP5PB and ATP5PF and ATP5ME) or (NSF and ATP5PD and ATP5ME and ATP5PB and ATP5MG and ATP5MF and ATP5MC3 and ATP5PF) or (ATP5MG and ATP5MC2 and NSF and ATP5PD and ATP5MF and ATP5PF and ATP5ME and ATP5PB) or (ATP5MC2 and NSF and ATP5PB and ATP5PD and ATP5ME and ATP5MG and ATP5MF and ATP5PF) or (NSF and ATP5MF and ATP5PB and ATP5PD and ATP5PF and ATP5ME and ATP5MG and ATP5MC3) or (ATP5MG and NSF and ATP5PD and ATP5PB and ATP5MF and ATP5MC3 and ATP5PF and ATP5ME) or (ATP5MC2 and NSF and ATP5PB and ATP5PD and ATP5ME and ATP5MG and ATP5MF and ATP5PF) or (NSF and ATP5PF and ATP5PD and ATP5ME and ATP5MC3 and ATP5PB and ATP5MG and ATP5MF) or (ATP5MC2 and NSF and ATP5MF and ATP5PF and ATP5PD and ATP5ME and ATP5PB and ATP5MG) or (NSF and ATP5PB and ATP5PD and ATP5ME and ATP5MG and ATP5MC2 and ATP5PF and ATP5MF) or (ATP5MG and NSF and ATP5MC1 and ATP5PD and ATP5PF and ATP5MF and ATP5ME and ATP5PB) or (ATP5MC2 and NSF and ATP5PD and ATP5ME and ATP5PB and ATP5MG and ATP5MF and ATP5PF) or (NSF and ATP5PB and ATP5PD and ATP5PF and ATP5ME and ATP5MG and ATP5MC3 and ATP5MF) or (NSF and ATP5MF and ATP5PB and ATP5PF and ATP5PD and ATP5ME and ATP5MG and ATP5MC2) or (NSF and ATP5MF and ATP5PD and ATP5PF and ATP5ME and ATP5PB and ATP5MG and ATP5MC2) or (NSF and ATP5PD and ATP5PF and ATP5MC1 and ATP5ME and ATP5PB and ATP5MG and ATP5MF) or (ATP5MC3 and ATP5MG and NSF and ATP5PD and ATP5MF and ATP5PB and ATP5PF and ATP5ME) or (ATP5MG and

Subsystem: Transport